L-proline biosynthesis I in Ectocarpus
Subsystem of 16bestgem Ectocarpus sp6 SP, a genome-scale metabolic model of Ectocarpus. It holds 4 reactions and 9 genes.

1. ATP:L-glutamate 5-phosphotransferase (GLUTKIN-RXN)
   L-glutamate + ATP -> γ-L-glutamyl 5-phosphate + ADP  (cytosol)
   Genes: (Ecto_sp6_S_contig37_10761_1) or (Ecto_sp6_S_contig3_9090_1)

2. L-Glutamate-5-semialdehyde:NADP+ 5-oxidoreductase (phosphorylationg) (GLUTSEMIALDEHYDROG-RXN)
   γ-L-glutamyl 5-phosphate + NADPH + H+ -> L-glutamate-5-semialdehyde + phosphate + NADP+  (cytosol)
   Genes: Ecto_sp6_S_contig37_10761_1

3. L-glutamate 5-semialdehyde dehydratase (spontaneous) (SPONTPRO-RXN)
   H+ + H2O + (S)-1-pyrroline-5-carboxylate <-> L-glutamate-5-semialdehyde  (cytosol)

4. L-Proline:NAD+ 5-oxidoreductase (PYRROLINECARBREDUCT-RXN)
   (S)-1-pyrroline-5-carboxylate + NAD(P)H + 2 H+ -> L-proline + NAD(P)+  (cytosol)
   Genes: (Ecto_sp6_S_contig37_10774_1 and Ecto_sp6_S_contig37_10776_1) or (Ecto_sp6_S_contig74_16547_1) or (Ecto_sp6_S_contig37_10774_1 and Ecto_sp6_S_contig70_16199_1 and Ecto_sp6_S_contig37_10776_1) or (Ecto_sp6_S_contig70_16199_1) or (Ecto_sp6_S_contig37_10774_1) or (Ecto_sp6_S_contig37_10776_1) or (Ecto_sp6_S_contig37_10775_1) or (Ecto_sp6_S_contig74_16544_1 and Ecto_sp6_S_contig74_16545_1)